One subsystem of Burkholderia.gladioli_9_model (LanCong07/maize), a genome-scale metabolic model of Burkholderia gladioli: 40 reactions and 7 genes.
The model file names no subsystems; reactions are grouped by the subsystem or pathway that their identifiers have in BiGG, VMH, KEGG or MetaCyc, so a group may be only a fragment of its pathway.

reaction | equation | compartment | EC | gene rule | PMID
H+/Isovalerate symport (periplasm) | 3-Methylbutanoic acid [periplasm] + H+ [periplasm] → 3-Methylbutanoic acid [cytosol] + H+ [cytosol] | several | - | bin1_fa_14 | -
Na+/Isovalerate symport (periplasm) | 3-Methylbutanoic acid [periplasm] + Sodium [periplasm] → 3-Methylbutanoic acid [cytosol] + Sodium [cytosol] | several | - | bin1_fa_14 | -
Acetate reversible transport via proton symport (periplasm) | Acetate [periplasm] + H+ [periplasm] → Acetate [cytosol] + H+ [cytosol] | several | - | bin1_fa_14 | -
Na+/Acetate symport (periplasm) | Acetate [periplasm] + Sodium [periplasm] → Acetate [cytosol] + Sodium [cytosol] | several | - | bin1_fa_14 | -
D-alanyl-D-alanine (DalaDala) transport via ABC system (periplasm) | D-Alanyl-D-alanine [periplasm] + ATP [cytosol] + H2O [cytosol] → ADP [cytosol] + D-Alanyl-D-alanine [cytosol] + H+ [cytosol] + Phosphate [cytosol] | several | - | - | -
Butyrate transport via proton symport, reversible (periplasm) | Butyrate (n-C4:0) [periplasm] + H+ [periplasm] → Butyrate (n-C4:0) [cytosol] + H+ [cytosol] | several | - | bin1_fa_14 | -
Butyrate transport via sodium symport (periplasm) | Butyrate (n-C4:0) [periplasm] + Sodium [periplasm] → Butyrate (n-C4:0) [cytosol] + Sodium [cytosol] | several | - | bin1_fa_14 | -
Cinnamic acid transport  diffusion  periplasm | Trans-Cinnamate [cytosol] ⇌ Trans-Cinnamate [periplasm] | several | - | - | -
Chloramphenicol transport via diffusion  periplasm to cytosol | Chloramphenicol [periplasm] → Chloramphenicol [cytosol] | several | - | - | -
CO2 transporter via diffusion (periplasm) | CO2 [periplasm] ⇌ CO2 [cytosol] | several | - | none (spontaneous) | -
Creatine transport via proton symport  reversible  periplasm | Creatine cytosol [periplasm] + H+ [periplasm] → Creatine cytosol [cytosol] + H+ [cytosol] | several | - | - | -
L-fucose transport via proton symport (periplasm) | L-Fucose [periplasm] + H+ [periplasm] → L-Fucose [cytosol] + H+ [cytosol] | several | - | bin1_fa_7 | -
D-galactarte transport via proton symport, reversible (periplasm) | D-Galactarate [periplasm] + H+ [periplasm] → D-Galactarate [cytosol] + H+ [cytosol] | several | - | bin1_fa_21 | -
D-glucarate transport via proton symport, reversible (periplasm) | D-Glucarate [periplasm] + H+ [periplasm] → D-Glucarate [cytosol] + H+ [cytosol] | several | - | bin1_fa_21 | -
H2O transport via diffusion (periplasm) | H2O [periplasm] ⇌ H2O [cytosol] | several | - | none (spontaneous) | -
L-histidine reversible transport via proton symport (periplasm) | H+ [periplasm] + L-Histidine [periplasm] → H+ [cytosol] + L-Histidine [cytosol] | several | - | bin1_fa_58 | -
Indole transport via proton symport, irreversible (periplasm) | H+ [periplasm] + Indole [periplasm] → H+ [cytosol] + Indole [cytosol] | several | - | bin1_fa_48 | -
Passive diffusion | M-Xylene [periplasm] ⇌ M-Xylene [cytosol] | several | - | - | -
Nickel transport out via antiport (periplasm) | H+ [periplasm] + Potassium [periplasm] + Nickel [cytosol] → H+ [cytosol] + Potassium [cytosol] + Nickel [periplasm] | several | - | - | -
Propanal transport via channel (periplasm) | Propanal [cytosol] ⇌ Propanal [periplasm] | several | - | - | -
H+/Propionate symporter (periplasm) | H+ [periplasm] + Propionate (n-C3:0) [periplasm] → H+ [cytosol] + Propionate (n-C3:0) [cytosol] | several | - | bin1_fa_14 | -
Na+/Propionate symporter (periplasm) | Sodium [periplasm] + Propionate (n-C3:0) [periplasm] → Sodium [cytosol] + Propionate (n-C3:0) [cytosol] | several | - | bin1_fa_14 | -
Pyruvate reversible transport via proton symport (periplasm) | H+ [periplasm] + Pyruvate [periplasm] → H+ [cytosol] + Pyruvate [cytosol] | several | - | bin1_fa_14 | -
Pyruvate transport via sodium symport | Sodium [periplasm] + Pyruvate [periplasm] → Sodium [cytosol] + Pyruvate [cytosol] | several | - | bin1_fa_14 | -
P methyltoluene passive diffusion | P-methyltoluene [periplasm] → P-methyltoluene [cytosol] | several | - | - | -
R 3 Hydroxy acid transport diffusion C101   periplasm | 3 Hydroxy 4Z decenic acid [periplasm] ⇌ 3 Hydroxy 4Z decenic acid [cytosol] | several | - | - | -
R 3 Hydroxyphenyl acid transport diffusion C40   periplasm | 3 Hydroxyphenylbutanoic acid [periplasm] ⇌ 3 Hydroxyphenylbutanoic acid [cytosol] | several | - | - | -
Shikimate transport in via proton symport (periplasm) | H+ [periplasm] + Shikimate [periplasm] → H+ [cytosol] + Shikimate [cytosol] | several | - | bin1_fa_4 | -
Trinitrotoluene transport via diffusion  periplasm to cytosol  irreversible | 2 4 6 Trinitrotoluene [periplasm] → 2 4 6 Trinitrotoluene [cytosol] | several | - | - | -
Toluene transport in via proton symport | H+ [periplasm] + Toluene [periplasm] → H+ [cytosol] + Toluene [cytosol] | several | - | - | -
Tetracycline transport | H+ [periplasm] + Tetracycline [periplasm] → H+ [cytosol] + Tetracycline [cytosol] | several | - | - | -
Vanillinproton symport transport | H+ [periplasm] + Vanillin [periplasm] → H+ [cytosol] + Vanillin [cytosol] | several | - | - | -
Arsenate reversible transport via symport (periplasm) | Arsenate [periplasm] + H+ [periplasm] → Arsenate [cytosol] + H+ [cytosol] | several | - | bin1_fa_10 | -
Arsenate transporter via sodium antiport (periplasm) | Arsenate [cytosol] + Sodium [periplasm] → Arsenate [periplasm] + Sodium [cytosol] | several | - | - | -
L-phenylalanine reversible transport via proton symport (periplasm) | H+ [periplasm] + L-Phenylalanine [periplasm] → H+ [cytosol] + L-Phenylalanine [cytosol] | several | - | bin1_fa_58 | -
L-phenylalanine transport out (periplasm) | L-Phenylalanine [cytosol] → L-Phenylalanine [periplasm] | several | - | - | -
L-tryptophan reversible transport via proton symport (periplasm) | H+ [periplasm] + L-Tryptophan [periplasm] → H+ [cytosol] + L-Tryptophan [cytosol] | several | - | bin1_fa_58 | -
L-tryptophan transport out (periplasm) | L-Tryptophan [cytosol] → L-Tryptophan [periplasm] | several | - | - | -
L-tyrosine reversible transport via proton symport (periplasm) | H+ [periplasm] + L-Tyrosine [periplasm] → H+ [cytosol] + L-Tyrosine [cytosol] | several | - | bin1_fa_58 | -
L-tyrosine transport out (periplasm) | L-Tyrosine [cytosol] → L-Tyrosine [periplasm] | several | - | - | -

Genes: bin1_fa_14, bin1_fa_10, bin1_fa_7, bin1_fa_21, bin1_fa_58, bin1_fa_48, bin1_fa_4

Subsystem: Transport, Inner Membrane